blankName (QuantitativeBiology/ai-hackathon-humangem): Transport reactions (part 17 of 19)
Organism: Homo sapiens
4157 reactions and 563 genes.

3576. Transport of 2-Methoxyestrone, Extracellular
   2-methoxyestrone [cytosol] + ATP [cytosol] + H2O [cytosol] → ADP [cytosol] + H+ [cytosol] + Pi [cytosol] + 2-methoxyestrone [extracellular]
   Genes: ABCB1
   Evidence: PMID 15290871

3577. Transport of 2-Methoxyestradiol-17Beta, Extracellular
   2-methoxyestradiol-17beta [cytosol] + ATP [cytosol] + H2O [cytosol] → ADP [cytosol] + H+ [cytosol] + Pi [cytosol] + 2-methoxyestradiol-17beta [extracellular]
   Genes: ABCB1
   Evidence: PMID 15290871

3578. Transport of 21-Hydroxyallopregnanolone, Extracellular
   21-hydroxyallopregnanolone [cytosol] + ATP [cytosol] + H2O [cytosol] → ADP [cytosol] + H+ [cytosol] + Pi [cytosol] + 21-hydroxyallopregnanolone [extracellular]
   Genes: ABCB1
   Evidence: PMID 15290871

3579. Transport of 11-Deoxycortisol, Extracellular
   11-deoxycortisol [cytosol] + ATP [cytosol] + H2O [cytosol] → ADP [cytosol] + H+ [cytosol] + Pi [cytosol] + 11-deoxycortisol [extracellular]
   Genes: ABCB1
   Evidence: PMID 15290871

3580. Transport of 11-Deoxycorticosterone, Extracellular
   11-deoxycorticosterone [cytosol] + ATP [cytosol] + H2O [cytosol] → ADP [cytosol] + H+ [cytosol] + Pi [cytosol] + 11-deoxycorticosterone [extracellular]
   Genes: ABCB1
   Evidence: PMID 15290871

3581. Transport of Pregnenolone, Extracellular
   ATP [cytosol] + H2O [cytosol] + pregnenolone [cytosol] → ADP [cytosol] + H+ [cytosol] + Pi [cytosol] + pregnenolone [extracellular]
   Genes: ABCB1
   Evidence: PMID 15290871

3582. Transport of Allopregnanolone, Extracellular
   allopregnanolone [cytosol] + ATP [cytosol] + H2O [cytosol] → ADP [cytosol] + H+ [cytosol] + Pi [cytosol] + allopregnanolone [extracellular]
   Genes: ABCB1
   Evidence: PMID 15290871

3583. Transport of 17Alpha-Hydroxyprogesterone, Extracellular
   17alpha-hydroxyprogesterone [cytosol] + ATP [cytosol] + H2O [cytosol] → ADP [cytosol] + H+ [cytosol] + Pi [cytosol] + 17alpha-hydroxyprogesterone [extracellular]
   Genes: ABCB1
   Evidence: PMID 15290871

3584. Transport of 17Alpha-Hydroxypregnenolone, Extracellular
   17alpha-hydroxypregnenolone [cytosol] + ATP [cytosol] + H2O [cytosol] → ADP [cytosol] + H+ [cytosol] + Pi [cytosol] + 17alpha-hydroxypregnenolone [extracellular]
   Genes: ABCB1
   Evidence: PMID 15290871

3585. Transport of 5Alpha-Pregnane-3, 20-Dione, Extracellular
   5alpha-pregnane-3,20-dione [cytosol] + ATP [cytosol] + H2O [cytosol] → ADP [cytosol] + H+ [cytosol] + Pi [cytosol] + 5alpha-pregnane-3,20-dione [extracellular]
   Genes: ABCB1
   Evidence: PMID 15290871

3586. Transport of Pregnenolone Sulfate, Extracellular
   ATP [cytosol] + H2O [cytosol] + pregnenolone sulfate [cytosol] → ADP [cytosol] + H+ [cytosol] + Pi [cytosol] + pregnenolone sulfate [extracellular]
   Genes: ABCB1
   Evidence: PMID 15290871

3587. Transport of 17Alpha-Hydroxypregnenolone Sulfate, Extracellular
   17alpha-hydroxypregnenolone sulfate [cytosol] + ATP [cytosol] + H2O [cytosol] → ADP [cytosol] + H+ [cytosol] + Pi [cytosol] + 17alpha-hydroxypregnenolone sulfate [extracellular]
   Genes: ABCB1
   Evidence: PMID 15290871

3588. Transport (ATP-Dependent) into Extracellular Space, EC 3.6.3.44
   4-hydroxy-2-nonenal [cytosol] + ATP [cytosol] + H2O [cytosol] → ADP [cytosol] + H+ [cytosol] + Pi [cytosol] + 4-hydroxy-2-nonenal [extracellular]
   Genes: ABCC1
   Evidence: PMID 17121932

3589. Transport by Glut-5 Transporter into Extracellular Space
   D-glucarate [extracellular] ⇌ D-glucarate [cytosol]
   Genes: SLC2A5
   Evidence: PMID 23084044

3590. 2-Hydroxyphenylacetate Proton Symport, Cytosol, EC 3.6.3.44
   2-hydroxyphenylacetate [cytosol] + H+ [cytosol] ⇌ H+ [extracellular] + 2-hydroxyphenylacetate [extracellular]
   Genes: SLC16A1
   Evidence: PMID 15686408

3591. N (8)-Acetylspermidinium Transport, Cytosol
   N8-acetylspermidine [cytosol] ⇌ N8-acetylspermidine [extracellular]
   Genes: SLC22A1
   Evidence: PMID 23851697

3592. Facilitated Diffusion Through Uniport Oct1 into Extracellular Space, EC 3.6.3.44
   N-methylhistamine [cytosol] ⇌ N-methylhistamine [extracellular]
   Genes: SLC22A3
   Evidence: PMID 12883891, 16648665

3593. Facilitated Diffusion Through Uniport Oct2 into Extracellular Space
   N-methylsalsolinol [cytosol] ⇌ N-methylsalsolinol [extracellular]
   Genes: SLC22A2
   Evidence: PMID 17460754

3594. Transport by Pmat Transporter into Extracellular Space, EC 3.6.3.44
   H+ [cytosol] + N-methylsalsolinol [cytosol] ⇌ H+ [extracellular] + N-methylsalsolinol [extracellular]
   Genes: SLC29A4
   Evidence: PMID 26376205

3595. Facilitated Diffusion Through Uniport Oct2 into Extracellular Space, EC 3.6.3.44
   salsolinol [cytosol] ⇌ salsolinol [extracellular]
   Genes: SLC22A2
   Evidence: PMID 17460754

3596. Transport by Monocarboxylate Transporter-2 into Extracellular Space
   H+ [extracellular] + 2-oxobutyrate [extracellular] ⇌ 2-oxobutyrate [cytosol] + H+ [cytosol]
   Genes: SLC16A7
   Evidence: PMID 9786900, 17502341

3597. MAR05348
   2-oxobutyrate [cytosol] + H+ [cytosol] → 2-oxobutyrate [mitochondria] + H+ [mitochondria]
   Genes: SLC16A8 or SLC16A6 or SLC16A7 or SLC16A3 or SLC16A1 or SLC16A4 or SLC16A5
   Evidence: PMID 12107270, 12739169, 12829793, 17245649, 18375207, 8476015, 8557697, 9786900

3598. MAR05349
   2-oxobutyrate [mitochondria] + H+ [inner mitochondria] → 2-oxobutyrate [cytosol] + H+ [mitochondria]
   Genes: SLC16A8 or SLC16A6 or SLC16A7 or SLC16A3 or SLC16A1 or SLC16A4 or SLC16A5
   Evidence: PMID 17603022, 6240978, 7876265

3599. Transport by ABCg2 into Extracellular Space, EC 3.6.3.44
   ATP [cytosol] + H2O [cytosol] + protoporphyrin [cytosol] → ADP [cytosol] + H+ [cytosol] + Pi [cytosol] + protoporphyrin [extracellular]
   Genes: ABCG2
   Evidence: PMID 20705604

3600. Tyraminium Proton Symport, Cytosol, EC 3.6.3.44
   H+ [cytosol] + tyramine [cytosol] ⇌ H+ [extracellular] + tyramine [extracellular]
   Genes: SLC29A4
   Evidence: PMID 16099839

3601. Tyraminium Transport, Cytosol, EC 3.6.3.44
   tyramine [cytosol] ⇌ tyramine [extracellular]
   Genes: SLC22A2 or SLC22A3 or SLC22A1
   Evidence: PMID 16722235

3602. Tryptaminium Transport, Cytosol
   H+ [cytosol] + tryptamine [cytosol] ⇌ H+ [extracellular] + tryptamine [extracellular]
   Genes: SLC29A4
   Evidence: PMID 16099839, 22396231

3603. Transport in via Sodium Symport into Extracellular Space
   Na+ [extracellular] + selenomethionine [extracellular] → Na+ [cytosol] + selenomethionine [cytosol]
   Genes: (CLTRN and SLC6A19) or (ACE2 and SLC6A19) or SLC38A1 or SLC38A2 or SLC22A5
   Evidence: PMID 2723818

3604. Assumed Passive Diffusion into Extracellular Space
   selenomethionine [extracellular] ⇌ selenomethionine [cytosol]

3605. Transport (ATP-Dependent) into Extracellular Space
   5(S)-HEPE [cytosol] + ATP [cytosol] + H2O [cytosol] → ADP [cytosol] + H+ [cytosol] + Pi [cytosol] + 5(S)-HEPE [extracellular]
   Genes: ABCC1 or ABCC4
   Evidence: PMID 18353444, 23945567

3606. Transport (ATP-Dependent) into Extracellular Space, EC 3.6.3.44
   5,15-DiHETE [cytosol] + ATP [cytosol] + H2O [cytosol] → ADP [cytosol] + H+ [cytosol] + Pi [cytosol] + 5,15-DiHETE [extracellular]
   Genes: ABCC1 or ABCC4
   Evidence: PMID 18353444, 23945567

3607. Transport (ATP-Dependent) into Extracellular Space
   15-deoxy-prostaglandin J2 [cytosol] + ATP [cytosol] + H2O [cytosol] → ADP [cytosol] + H+ [cytosol] + Pi [cytosol] + 15-deoxy-prostaglandin J2 [extracellular]
   Genes: ABCC1 or ABCC4
   Evidence: PMID 12835412, 18353444

3608. Transport (ATP-Dependent) into Extracellular Space, EC 3.6.3.44
   11-dehydro-thromboxane B2 [cytosol] + ATP [cytosol] + H2O [cytosol] → ADP [cytosol] + H+ [cytosol] + Pi [cytosol] + 11-dehydro-thromboxane B2 [extracellular]
   Genes: ABCC1 or ABCC4
   Evidence: PMID 12835412, 18353444

3609. Transport by Ent1/Ent2 into Extracellular Space
   quinonoid dihydrobiopterin [extracellular] ⇌ quinonoid dihydrobiopterin [cytosol]
   Genes: SLC29A1 or SLC29A2
   Evidence: PMID 20956085

3610. Export Mediated by ATP Binding Cassette (ABC) Transporters, EC 3.6.3.44
   ATP [cytosol] + H2O [cytosol] + sphingosine-1-phosphate [cytosol] → ADP [cytosol] + H+ [cytosol] + Pi [cytosol] + sphingosine-1-phosphate [extracellular]
   Genes: ABCC1 or ABCA1

3611. Facilitated Diffusion Through Uniport Octs Transporters into Extracellular Space
   1,3-diaminopropane [cytosol] ⇌ 1,3-diaminopropane [extracellular]
   Genes: SLC22A2 or SLC22A3 or SLC22A1
   Evidence: PMID 23458604, 21128598

3612. (3, 4-Dihydroxyphenyl)Acetate (Dopac) Transport, Cytosol
   3,4-dihydroxyphenylacetate [cytosol] ⇌ 3,4-dihydroxyphenylacetate [extracellular]
   Genes: SLC22A8 or SLC22A6
   Evidence: PMID 14737013

3613. 3, 4-Dihydroxymandelate Transport, Cytosol
   3,4-dihydroxymandelate [cytosol] ⇌ 3,4-dihydroxymandelate [extracellular]
   Genes: SLC22A8 or SLC22A6
   Evidence: PMID 14737013

3614. 5-Methoxytryptophol Transport, Cytosol
   5-methoxytryptophol [cytosol] ⇌ 5-methoxytryptophol [extracellular]
   Genes: SLC22A8 or SLC22A6
   Evidence: PMID 14737013

3615. Transport of Isobutyrylglycine into Cytosol
   isobutyrylglycine [mitochondria] → isobutyrylglycine [cytosol]
   Evidence: PMID 20836999

3616. Transport of Isobutyrylglycine into Extracellular Space, EC 3.1.2.2
   isobutyrylglycine [cytosol] → isobutyrylglycine [extracellular]
   Evidence: PMID 20836999

3617. Transport of N-Acetyl-L-Cysteine into Cytosol
   N-acetyl-L-cysteine [mitochondria] ⇌ N-acetyl-L-cysteine [cytosol]

3618. Transport of N-Acetyl-L-Cysteine into Extracellular Space
   N-acetyl-L-cysteine [cytosol] ⇌ N-acetyl-L-cysteine [extracellular]

3619. Transport of Trans-4-Coumarate, Mitochondrial
   4-coumarate [mitochondria] ⇌ 4-coumarate [cytosol]

3620. Transport of 4-Hydroxybenzoate, Extracellular Space
   4-hydroxybenzoate [cytosol] → 4-hydroxybenzoate [extracellular]

3621. Transport of Succinic Semialdehyde, Mitochondrial
   succinate semialdehyde [mitochondria] ⇌ succinate semialdehyde [cytosol]

3622. Transport of Succinic Semialdehyde, Extracellular Space, EC 3.1.2.2
   succinate semialdehyde [cytosol] ⇌ succinate semialdehyde [extracellular]

3623. Transport of 15(R)-HEPE, Endoplasmatic Reticulum, Active Transport
   15(R)-HEPE [endoplasmic reticulum] + ATP [endoplasmic reticulum] + H2O [endoplasmic reticulum] → 15(R)-HEPE [cytosol] + ADP [endoplasmic reticulum] + H+ [endoplasmic reticulum] + Pi [endoplasmic reticulum]
   Evidence: PMID 24653705, 9831619, 5555776, 23104810

3624. Transport of 15(R)-HEPE, Extracellular Space, Active Transport, EC 3.1.2.2
   15(R)-HEPE [cytosol] + ATP [cytosol] + H2O [cytosol] → ADP [cytosol] + H+ [cytosol] + Pi [cytosol] + 15(R)-HEPE [extracellular]
   Evidence: PMID 24653705, 9831619, 5555776, 23104810

3625. Transport of Succinic Semialdehyde, Mitochondrial
   ecgonine-methyl ester [endoplasmic reticulum] ⇌ ecgonine-methyl ester [cytosol]

3626. Transport of Succinic Semialdehyde, Extracellular Space
   ecgonine-methyl ester [cytosol] ⇌ ecgonine-methyl ester [extracellular]

3627. Transport of 12 Hydroxy Arachidonic Acid, Endoplasmatic Reticulum, Active Transport
   12-hydroxy-arachidonate [endoplasmic reticulum] + ATP [endoplasmic reticulum] + H2O [endoplasmic reticulum] → ADP [endoplasmic reticulum] + H+ [endoplasmic reticulum] + Pi [endoplasmic reticulum] + 12-hydroxy-arachidonate [cytosol]
   Evidence: PMID 9831619, 5555776, 23104810

3628. Transport of 12 Hydroxy Arachidonic Acid, Extracellular Space, Active Transport
   ATP [cytosol] + H2O [cytosol] + 12-hydroxy-arachidonate [cytosol] → ADP [cytosol] + H+ [cytosol] + Pi [cytosol] + 12-hydroxy-arachidonate [extracellular]
   Evidence: PMID 9831619, 5555776, 23104810

3629. Transport of 18 Hydroxy Arachidonic Acid, Endoplasmatic Reticulum, Active Transport
   18-hydroxy-arachidonate [endoplasmic reticulum] + ATP [endoplasmic reticulum] + H2O [endoplasmic reticulum] → ADP [endoplasmic reticulum] + H+ [endoplasmic reticulum] + Pi [endoplasmic reticulum] + 18-hydroxy-arachidonate [cytosol]
   Evidence: PMID 9831619, 5555776, 23104810

3630. Transport of 18 Hydroxy Arachidonic Acid, Extracellular Space, Active Transport
   ATP [cytosol] + H2O [cytosol] + 18-hydroxy-arachidonate [cytosol] → ADP [cytosol] + H+ [cytosol] + Pi [cytosol] + 18-hydroxy-arachidonate [extracellular]
   Evidence: PMID 9831619, 5555776, 23104810

3631. Transport of Squalene, Endoplasmatic Reticulum, within Chylomicron
   squalene [endoplasmic reticulum] → squalene [cytosol]
   Evidence: PMID 10998465

3632. Transport of Squalene, Extracellular Space, within Chylomicron
   squalene [cytosol] → squalene [extracellular]
   Evidence: PMID 10998465

3633. Transport of 5-Guanidino-2-Oxopentanoic Acid, Peroxisomal
   5-guanidino-2-oxopentanoate [peroxisome] ⇌ 5-guanidino-2-oxopentanoate [cytosol]

3634. Transport of 5-Guanidino-2-Oxopentanoic Acid, Extracellular
   5-guanidino-2-oxopentanoate [cytosol] ⇌ 5-guanidino-2-oxopentanoate [extracellular]

3635. Transport of 3Beta-Hydroxyandrost-5-En-17-One
   ATP [cytosol] + dehydroepiandrosterone [cytosol] + H2O [cytosol] → ADP [cytosol] + H+ [cytosol] + Pi [cytosol] + dehydroepiandrosterone [extracellular]
   Evidence: PMID 15448171

3636. Transport of 16Alpha-Hydroxydehydroepiandrosterone, Endoplasmatic Reticulum
   16alpha-hydroxydehydroepiandrosterone [endoplasmic reticulum] + ATP [cytosol] + H2O [cytosol] → ADP [cytosol] + H+ [cytosol] + Pi [cytosol] + 16alpha-hydroxydehydroepiandrosterone [cytosol]
   Evidence: PMID 15290871

3637. Transport of 16Alpha-Hydroxydehydroepiandrosterone, Extracellular
   ATP [cytosol] + H2O [cytosol] + 16alpha-hydroxydehydroepiandrosterone [cytosol] → ADP [cytosol] + H+ [cytosol] + Pi [cytosol] + 16alpha-hydroxydehydroepiandrosterone [extracellular]
   Genes: ABCB1
   Evidence: PMID 15290871

3638. Transport of 5Alpha-Androstane-3, 17-Dione, Endoplasmatic Reticulum
   5alpha-androstane-3,17-dione [endoplasmic reticulum] + ATP [cytosol] + H2O [cytosol] → 5alpha-androstane-3,17-dione [cytosol] + ADP [cytosol] + H+ [cytosol] + Pi [cytosol]
   Evidence: PMID 15290871

3639. Transport of 5Alpha-Androstane-3, 17-Dione, Extracellular
   5alpha-androstane-3,17-dione [cytosol] + ATP [cytosol] + H2O [cytosol] → ADP [cytosol] + H+ [cytosol] + Pi [cytosol] + 5alpha-androstane-3,17-dione [extracellular]
   Genes: ABCB1
   Evidence: PMID 15290871

3640. Transport of Estrone, Extracellular
   ATP [cytosol] + estrone [cytosol] + H2O [cytosol] → ADP [cytosol] + H+ [cytosol] + Pi [cytosol] + estrone [extracellular]
   Evidence: PMID 15290871, 11105986

3641. Transport of 2-Hydroxyestrone, Extracellular
   2-hydroxyestrone [cytosol] + ATP [cytosol] + H2O [cytosol] → ADP [cytosol] + H+ [cytosol] + Pi [cytosol] + 2-hydroxyestrone [extracellular]
   Evidence: PMID 15290871, 11105986

3642. Transport of Cholesterol-Ester-Palm, Endoplasmatic Reticulum, within Lipoproteins
   cholesterol-ester-palm [endoplasmic reticulum] → cholesterol-ester-palm [cytosol]
   Evidence: PMID 10998465

3643. Transport of Cholesterol-Ester-Palm, Extracellular Space, within Lipoproteins
   cholesterol-ester-palm [cytosol] → cholesterol-ester-palm [extracellular]
   Evidence: PMID 10998465

3644. Transport of (24S)-24-Hydroxycholesterol, Endoplasmatic Reticulum, within Lipoproteins
   24-hydroxycholesterol [endoplasmic reticulum] → 24-hydroxycholesterol [cytosol]
   Evidence: PMID 10998465

3645. Transport of (24S)-24-Hydroxycholesterol, Extracellular Space, within Lipoproteins
   24-hydroxycholesterol [cytosol] → 24-hydroxycholesterol [extracellular]
   Evidence: PMID 10998465

3646. Transport of 25-Hydroxycholesterol, Endoplasmatic Reticulum, within Lipoproteins
   25-hydroxycholesterol [endoplasmic reticulum] → 25-hydroxycholesterol [cytosol]
   Evidence: PMID 10998465

3647. Transport of 25-Hydroxycholesterol, Extracellular Space, within Lipoproteins
   25-hydroxycholesterol [cytosol] → 25-hydroxycholesterol [extracellular]
   Evidence: PMID 10998465

3648. Transport of Desmosterol, Endoplasmatic Reticulum, within Lipoproteins
   desmosterol [endoplasmic reticulum] → desmosterol [cytosol]
   Evidence: PMID 10998465

3649. Transport of Desmosterol, Extracellular Space, within Lipoproteins
   desmosterol [cytosol] → desmosterol [extracellular]
   Evidence: PMID 10998465

3650. Transport of 3-Iodo-L-Tyrosine
   3-iodo-L-tyrosine [cytosol] + Na+ [extracellular] ⇌ Na+ [cytosol] + 3-iodo-L-tyrosine [extracellular]

3651. Transport of 3, 5-Diiodo-L-Tyrosine
   3,5-diiodo-L-tyrosine [cytosol] + Na+ [extracellular] ⇌ Na+ [cytosol] + 3,5-diiodo-L-tyrosine [extracellular]

3652. Transport of 13-Cis-Retinoate
   13-cis-retinoate [cytosol] ⇌ 13-cis-retinoate [extracellular]

3653. Transport of 9-Cis-Retinoate
   9-cis-retinoate [cytosol] ⇌ 9-cis-retinoate [extracellular]

3654. 2, 5-Dihydroxybenzoate Diffusion, Cytosol
   2,5-dihydroxybenzoate [cytosol] ⇌ 2,5-dihydroxybenzoate [extracellular]

3655. Formyl-N-Acetyl-5-Methoxykynurenamine Diffusion, Cytosol
   formyl-N-acetyl-5-methoxykynurenamine [cytosol] ⇌ formyl-N-acetyl-5-methoxykynurenamine [extracellular]

3656. Peroxynitrite Diffusion, Cytosol
   peroxynitrite [cytosol] ⇌ peroxynitrite [extracellular]
   Evidence: PMID 19267456

3657. Transport of HomocysteineThiolactone
   homocysteine-thiolactone [cytosol] ⇌ homocysteine-thiolactone [extracellular]
   Evidence: PMID 22406444

3658. Transport (ATP-Dependent) into Extracellular Space
   ATP [cytosol] + gamma-glutamyl-cysteine [cytosol] + H2O [cytosol] → ADP [cytosol] + H+ [cytosol] + Pi [cytosol] + gamma-glutamyl-cysteine [extracellular]
   Evidence: PMID 12897433

3659. Melatonin Diffusion, Cytosol
   melatonin [cytosol] → melatonin [extracellular]
   Evidence: PMID 15649735

3660. 6-Hydroxymelatonin Diffusion, Cytosol
   6-hydroxymelatonin [cytosol] → 6-hydroxymelatonin [extracellular]

3661. Assumed Passive Diffusion into Extracellular Space
   picolinic acid [cytosol] ⇌ picolinic acid [extracellular]

3662. Assumed Passive Diffusion into Extracellular Space
   uroporphyrin I [cytosol] ⇌ uroporphyrin I [extracellular]

3663. Assumed Passive Diffusion into Extracellular Space
   porphobilinogen [cytosol] ⇌ porphobilinogen [extracellular]

3664. Assumed Passive Diffusion into Extracellular Space
   propane-1,2-diol [cytosol] ⇌ propane-1,2-diol [extracellular]

3665. Assumed Passive Diffusion into Extracellular Space
   S-adenosylmethioninamine [cytosol] ⇌ S-adenosylmethioninamine [extracellular]
   Evidence: PMID 12031851

3666. Assumed Passive Diffusion into Extracellular Space
   L-xylulose [cytosol] ⇌ L-xylulose [extracellular]

3667. Assumed Passive Diffusion into Extracellular Space
   D-xylulose [cytosol] ⇌ D-xylulose [extracellular]

3668. Assumed Passive Diffusion into Extracellular Space
   D-gluconic acid [cytosol] ⇌ D-gluconic acid [extracellular]

3669. Assumed Passive Diffusion into Extracellular Space
   malonic-dialdehyde [cytosol] ⇌ malonic-dialdehyde [extracellular]
   Evidence: PMID 7132582

3670. Assumed Passive Diffusion into Extracellular Space
   Methanethiol [cytosol] ⇌ Methanethiol [extracellular]

3671. Assumed Passive Diffusion into Extracellular Space
   imidazole-4-acetate [extracellular] ⇌ imidazole-4-acetate [cytosol]

3672. Passive Diffusion into Extracellular Space
   sphinganine [extracellular] ⇌ sphinganine [cytosol]
   Evidence: PMID 16009329, 25133174

3673. MAR08737
   sphinganine [cytosol] ⇌ sphinganine [endoplasmic reticulum]

3674. Sphinganine Intracellular Transport
   sphinganine [cytosol] ⇌ sphinganine [nucleus]

3675. Sphinganine Intracellular Transport
   sphinganine [cytosol] ⇌ sphinganine [Golgi apparatus]

3676. Assumed Passive Diffusion into Extracellular Space
   2-arachidonoylglycerol [cytosol] ⇌ 2-arachidonoylglycerol [extracellular]
   Evidence: PMID 16808043, 25817877

3677. Transport (ATP-Dependent) into Extracellular Space
   12,13-hydroxyoctadec-9(z)-enoate [cytosol] + ATP [cytosol] + H2O [cytosol] → ADP [cytosol] + H+ [cytosol] + Pi [cytosol] + 12,13-hydroxyoctadec-9(z)-enoate [extracellular]
   Evidence: PMID 9831619, 5555776, 23104810

3678. Transport (ATP-Dependent) into Extracellular Space
   9,10-hydroxyoctadec-12(Z)-enoate [cytosol] + ATP [cytosol] + H2O [cytosol] → ADP [cytosol] + H+ [cytosol] + Pi [cytosol] + 9,10-hydroxyoctadec-12(Z)-enoate [extracellular]
   Evidence: PMID 9831619, 5555776, 23104810

3679. Transport to Extracellular Space
   fructose-1,6-bisphosphate [cytosol] ⇌ fructose-1,6-bisphosphate [extracellular]

3680. Transport of Cocaine
   cocaine [extracellular] ⇌ cocaine [cytosol]

3681. Transport of Cocaine, Endoplasmic Reticulum
   cocaine [cytosol] ⇌ cocaine [endoplasmic reticulum]

3682. Transport of 5-Amino-2-Oxopentanoic Acid, Peroxisome
   5-amino-2-oxopentanoic acid [peroxisome] ⇌ 5-amino-2-oxopentanoic acid [cytosol]

3683. Transport of 5-Amino-2-Oxopentanoic Acid, Extracellular
   5-amino-2-oxopentanoic acid [cytosol] ⇌ 5-amino-2-oxopentanoic acid [extracellular]

3684. Transport of Lanosterol, Endoplasmic Reticulum
   lanosterol [endoplasmic reticulum] → lanosterol [cytosol]

3685. Transport of Lanosterol
   lanosterol [cytosol] → lanosterol [extracellular]
   Evidence: PMID 10998465

3686. Transport of Apo B, Extracellular
   apoB100 [cytosol] ⇌ apoB100 [extracellular]

3687. Transport of Apo C1, Extracellular
   apoC1 [cytosol] ⇌ apoC1 [extracellular]

3688. Transport of Apo C2, Extracellular
   apoC2 [cytosol] ⇌ apoC2 [extracellular]

3689. Transport of Apo C3, Extracellular
   apoC3 [cytosol] ⇌ apoC3 [extracellular]

3690. Transport of Apo E, Extracellular
   apoE [cytosol] ⇌ apoE [extracellular]

3691. Dopamine 4-0-Sulfate Transport (Diffusion)
   Dopamine 4-O-Sulphate [cytosol] → Dopamine 4-O-Sulphate [extracellular]
   Evidence: PMID 23826355

3692. Dopamine 4-O-Glucuronide Transport, EC 3.6.3.44
   ATP [cytosol] + H2O [cytosol] + Dopamine-4-O-Glucuronide [cytosol] → ADP [cytosol] + H+ [cytosol] + Pi [cytosol] + Dopamine-4-O-Glucuronide [extracellular]
   Genes: ABCC1

3693. Dopamine 3-O-Glucuronide Transport, EC 3.6.3.44
   ATP [cytosol] + H2O [cytosol] + Dopamine-3-O-Glucuronide [cytosol] → ADP [cytosol] + H+ [cytosol] + Pi [cytosol] + Dopamine-3-O-Glucuronide [extracellular]
   Genes: ABCC1
   Evidence: PMID 8640791

3694. Transport of 5-S-Glutathionyl-L-Dopa, EC 3.6.3.44
   5-S-glutathionyl-L-dopa [cytosol] + ATP [cytosol] + H2O [cytosol] → ADP [cytosol] + H+ [cytosol] + Pi [cytosol] + 5-S-glutathionyl-L-dopa [extracellular]
   Genes: RALBP1 or ABCC1
   Evidence: PMID 9164836

3695. Transport of 5-S-Cysteinyldopa
   5-S-cysteinyldopa [cytosol] ⇌ 5-S-cysteinyldopa [extracellular]

3696. Transport of 4-S-Glutathionyl-5, 6-Dihydroxyindoline
   ATP [cytosol] + H2O [cytosol] + 4-S-Glutathionyl-5,6-Dihydroxyindoline [cytosol] → ADP [cytosol] + H+ [cytosol] + Pi [cytosol] + 4-S-Glutathionyl-5,6-Dihydroxyindoline [extracellular]

3697. Transport of 5-S-Cysteinyldopamine
   5-S-Cysteinyldopamine [cytosol] ⇌ 5-S-Cysteinyldopamine [extracellular]

3698. Transport of 5-S-Glutathionyl-Dopamine, EC 3.6.3.44
   5-S-glutathionyl-dopamine [cytosol] + ATP [cytosol] + H2O [cytosol] → ADP [cytosol] + H+ [cytosol] + Pi [cytosol] + 5-S-glutathionyl-dopamine [extracellular]
   Genes: RALBP1 or ABCC1

3699. Transport of 6, 7-Dihydroxy-1, 2, 3, 4-Tetrahydroisoquinoline
   6,7-dihydroxy-1,2,3,4-tetrahydroisoquinoline [cytosol] ⇌ 6,7-dihydroxy-1,2,3,4-tetrahydroisoquinoline [extracellular]
   Evidence: PMID 8420138

3700. Transport of 6, 7-Dihydroxy-1, 2, 3, 4-Tetrahydroisoquinoline
   1,2-dehydrosalsolinol [cytosol] ⇌ 1,2-dehydrosalsolinol [extracellular]
   Evidence: PMID 8420138

3701. Ganglioside Ga1 (Asialo Gm1) Endocytosis
   GA1 [extracellular] → GA1 [lysosome]

3702. Ganglioside Gm1A Endocytosis
   GM1alpha [extracellular] → GM1alpha [lysosome]

3703. Ganglioside Gm2A Endocytosis
   GM2alpha [extracellular] → GM2alpha [lysosome]

3704. Lactosylceramide Endocytosis
   Galactosyl Glucosyl Ceramide [extracellular] → Galactosyl Glucosyl Ceramide [Golgi apparatus]

3705. Lactosylceramide Endocytosis
   Galactosyl Glucosyl Ceramide [extracellular] → Galactosyl Glucosyl Ceramide [lysosome]

3706. Ganglioside Gd3 Endocytosis
   GD3 [extracellular] → GD3 [Golgi apparatus]

3707. Ganglioside Gd3 Endocytosis
   GD3 [extracellular] → GD3 [lysosome]

3708. Transport of Gd3, Lysosomal
   GD3 [lysosome] → GD3 [cytosol]

3709. Transport of Gd3, Mitochondrial
   GD3 [cytosol] → GD3 [mitochondria]

3710. Ganglioside Gm1 Endocytosis
   Ganglioside Gm1 [extracellular] → Ganglioside Gm1 [Golgi apparatus]

3711. Ganglioside Gm1 Endocytosis
   Ganglioside Gm1 [extracellular] → Ganglioside Gm1 [lysosome]

3712. Ganglioside Gm2 Endocytosis
   GM2 [extracellular] → GM2 [Golgi apparatus]

3713. Ganglioside Gm2 Endocytosis
   GM2 [extracellular] → GM2 [lysosome]

3714. Ammonia Er Transport, Diffusion
   NH4+ [cytosol] ⇌ NH4+ [endoplasmic reticulum]

3715. Omega Hydroxy Testosterone Transport
   19-hydroxytestosterone [cytosol] ⇌ 19-hydroxytestosterone [endoplasmic reticulum]

3716. UDPgalactose Transport (Nuclear)
   UDP-galactose [cytosol] → UDP-galactose [nucleus]

3717. UDPgalactose Transport, Endoplasmatic Reticulum
   UDP-galactose [cytosol] → UDP-galactose [endoplasmic reticulum]

3718. Fatty Acid Intracellular Transport, Mitochondrial
   (9Z,12Z,15Z,18Z)-tetracosatetraenoyl-CoA [cytosol] ⇌ (9Z,12Z,15Z,18Z)-tetracosatetraenoyl-CoA [mitochondria]

3719. Fatty Acid Intracellular Transport, Mitochondrial
   (6Z,9Z,12Z,15Z,18Z)-tetracosapentaenoyl-CoA [cytosol] ⇌ (6Z,9Z,12Z,15Z,18Z)-tetracosapentaenoyl-CoA [mitochondria]

3720. Fatty Acid Intracellular Transport, Mitochondrial
   (9Z,12Z,15Z,18Z,21Z)-tetracosapentaenoyl-CoA [cytosol] ⇌ (9Z,12Z,15Z,18Z,21Z)-tetracosapentaenoyl-CoA [mitochondria]

3721. Phytoceramide Transport, Golgi Apparatus
   Phytoceramide [cytosol] → Phytoceramide [Golgi apparatus]

3722. Phytoceramide Transport, Endoplasmatic Reticulum
   Phytoceramide [cytosol] → Phytoceramide [endoplasmic reticulum]

3723. Sphingosine Intracellular Transport
   sphingosine [cytosol] ⇌ sphingosine [nucleus]

3724. Sphingosine Intracellular Transport
   sphingosine [cytosol] ⇌ sphingosine [Golgi apparatus]

3725. Dihydroceramide Transport, Golgi Apparatus
   dihydroceramide pool [cytosol] → dihydroceramide pool [Golgi apparatus]

3726. Dihydroceramide Transport, Endoplasmatic Reticulum
   dihydroceramide pool [cytosol] → dihydroceramide pool [endoplasmic reticulum]

3727. Phytosphingosine Transport, from Golgi to Cytosol (Flippase?)
   phytosphingosine [Golgi apparatus] → phytosphingosine [cytosol]

3728. Phytosphingosine Transport, from Er to Cytosol (Flippase?)
   phytosphingosine [endoplasmic reticulum] → phytosphingosine [cytosol]

3729. Transport of 3, 4-Dihydroxyphenylethanol via Passive Diffusion
   3,4-Dihydroxyphenylethanol [extracellular] ⇌ 3,4-Dihydroxyphenylethanol [cytosol]

3730. Galactocerebroside Intracellular Transport
   D-galactosyl-N-acylsphingosine [cytosol] ⇌ D-galactosyl-N-acylsphingosine [endoplasmic reticulum]

3731. Galactocerebroside Intracellular Transport
   D-galactosyl-N-acylsphingosine [cytosol] ⇌ D-galactosyl-N-acylsphingosine [nucleus]

3732. Ceramide Transport Protei
   ceramide pool [cytosol] ⇌ ceramide pool [nucleus]

3733. Transport of Gd1A
   GD1a [Golgi apparatus] → GD1a [cytosol]

3734. Transport of Gd1A
   GD1a [cytosol] → GD1a [nucleus]

3735. ADP/ATP Transporter, Golgi
   ADP [Golgi apparatus] + ATP [cytosol] → ADP [cytosol] + ATP [Golgi apparatus]

3736. Transport of Gd1B
   GD1b [cytosol] ⇌ GD1b [lysosome]

3737. Adenosine 3', 5'-Bisphosphate Lysosome Transport
   PAP [lysosome] → PAP [cytosol]

3738. Glucuronidated bile acid excretion (CA-24G)
   ATP [cytosol] + H2O [cytosol] + Cholic acid-24glucuronide, CA-24G [cytosol] → ADP [cytosol] + H+ [cytosol] + Pi [cytosol] + Cholic acid-24glucuronide, CA-24G [extracellular]
   Genes: ABCC2 or ABCC3 or ABCG2
   Evidence: PMID 10529008, 25210150

3739. Glucuronidated Compound Transport (CA-24G)
   Cholic acid-24glucuronide, CA-24G [cytosol] ⇌ Cholic acid-24glucuronide, CA-24G [endoplasmic reticulum]

3740. Glucuronidated bile acid excretion (CDCA-24G)
   ATP [cytosol] + H2O [cytosol] + Chenodeoxycholic acid-24glucuronide, CDCA-24G [cytosol] → ADP [cytosol] + H+ [cytosol] + Pi [cytosol] + Chenodeoxycholic acid-24glucuronide, CDCA-24G [extracellular]
   Genes: ABCC2 or ABCB11 or ABCC3 or ABCG2
   Evidence: PMID 10529008, 25210150

3741. Glucuronidated Compound Transport (CDCA-24G)
   Chenodeoxycholic acid-24glucuronide, CDCA-24G [cytosol] ⇌ Chenodeoxycholic acid-24glucuronide, CDCA-24G [endoplasmic reticulum]

3742. Glucuronidated bile acid excretion (CDCA-3G)
   ATP [cytosol] + H2O [cytosol] + Chenodeoxycholic acid-3glucuronide, CDCA-3G [cytosol] → ADP [cytosol] + H+ [cytosol] + Pi [cytosol] + Chenodeoxycholic acid-3glucuronide, CDCA-3G [extracellular]
   Genes: ABCC2 or ABCB11 or ABCC3 or ABCG2
   Evidence: PMID 10529008, 25210150

3743. Glucuronidated Compound Transport (CDCA-3G)
   Chenodeoxycholic acid-3glucuronide, CDCA-3G [cytosol] ⇌ Chenodeoxycholic acid-3glucuronide, CDCA-3G [endoplasmic reticulum]

3744. Glucuronidated bile acid excretion (DCA-24g)
   ATP [cytosol] + H2O [cytosol] + Deoxycholic acid-24glucuronide, CDA-24G [cytosol] → ADP [cytosol] + H+ [cytosol] + Pi [cytosol] + Deoxycholic acid-24glucuronide, CDA-24G [extracellular]
   Genes: ABCC2 or ABCB11 or ABCC3 or ABCG2
   Evidence: PMID 10529008, 25210150

3745. Glucuronidated Compound Transport (DCA-24g)
   Deoxycholic acid-24glucuronide, CDA-24G [cytosol] ⇌ Deoxycholic acid-24glucuronide, CDA-24G [endoplasmic reticulum]

3746. Glucuronidated bile acid excretion (DCA-3G)
   ATP [cytosol] + H2O [cytosol] + Deoxycholic acid-3glucuronide, CDA-3G [cytosol] → ADP [cytosol] + H+ [cytosol] + Pi [cytosol] + Deoxycholic acid-3glucuronide, CDA-3G [extracellular]
   Genes: ABCC2 or ABCB11 or ABCC3 or ABCG2
   Evidence: PMID 10529008, 25210150

3747. Glucuronidated Compound Transport (DCA-3G)
   Deoxycholic acid-3glucuronide, CDA-3G [cytosol] ⇌ Deoxycholic acid-3glucuronide, CDA-3G [endoplasmic reticulum]

3748. Glucuronidated bile acid excretion (HCA-24G)
   ATP [cytosol] + H2O [cytosol] + Hyocholic acid-24glucuronide, HCA-24G [cytosol] → ADP [cytosol] + H+ [cytosol] + Pi [cytosol] + Hyocholic acid-24glucuronide, HCA-24G [extracellular]
   Genes: ABCC2 or ABCB11 or ABCC3 or ABCG2
   Evidence: PMID 10529008, 25210150

3749. Glucuronidated Compound Transport (HCA-24G)
   Hyocholic acid-24glucuronide, HCA-24G [cytosol] ⇌ Hyocholic acid-24glucuronide, HCA-24G [endoplasmic reticulum]

3750. Glucuronidated bile acid excretion (HCA-6G)
   ATP [cytosol] + H2O [cytosol] + Hyocholic acid-6glucuronide, HCA-6G [cytosol] → ADP [cytosol] + H+ [cytosol] + Pi [cytosol] + Hyocholic acid-6glucuronide, HCA-6G [extracellular]
   Genes: ABCC2 or ABCB11 or ABCC3 or ABCG2
   Evidence: PMID 10529008, 25210150

3751. Glucuronidated Compound Transport (HCA-6G)
   Hyocholic acid-6glucuronide, HCA-6G [cytosol] ⇌ Hyocholic acid-6glucuronide, HCA-6G [endoplasmic reticulum]

3752. Glucuronidated bile acid excretion (HDCA-24G)
   ATP [cytosol] + H2O [cytosol] + Hyodeoxycholic acid-24glucuronide, HDCA-24G [cytosol] → ADP [cytosol] + H+ [cytosol] + Pi [cytosol] + Hyodeoxycholic acid-24glucuronide, HDCA-24G [extracellular]
   Genes: ABCC2 or ABCB11 or ABCC3 or ABCG2
   Evidence: PMID 10529008, 25210150

3753. Glucuronidated Compound Transport (HDCA-24G)
   Hyodeoxycholic acid-24glucuronide, HDCA-24G [cytosol] ⇌ Hyodeoxycholic acid-24glucuronide, HDCA-24G [endoplasmic reticulum]

3754. Glucuronidated bile acid excretion (HDCA-6G)
   ATP [cytosol] + H2O [cytosol] + Hyodeoxycholic acid-6glucuronide, HDCA-6G [cytosol] → ADP [cytosol] + H+ [cytosol] + Pi [cytosol] + Hyodeoxycholic acid-6glucuronide, HDCA-6G [extracellular]
   Genes: ABCC2 or ABCB11 or ABCC3 or ABCG2
   Evidence: PMID 10529008, 25210150

3755. Glucuronidated Compound Transport (HDCA-6G)
   Hyodeoxycholic acid-6glucuronide, HDCA-6G [cytosol] ⇌ Hyodeoxycholic acid-6glucuronide, HDCA-6G [endoplasmic reticulum]

3756. Glucuronidated bile acid excretion (LCA-24G)
   ATP [cytosol] + H2O [cytosol] + Lithocholic acid-24glucuronide, CDCA-24G [cytosol] → ADP [cytosol] + H+ [cytosol] + Pi [cytosol] + Lithocholic acid-24glucuronide, CDCA-24G [extracellular]
   Genes: ABCC2 or ABCB11 or ABCC3 or ABCG2
   Evidence: PMID 10529008, 25210150

3757. Glucuronidated Compound Transport (LCA-24G)
   Lithocholic acid-24glucuronide, CDCA-24G [cytosol] ⇌ Lithocholic acid-24glucuronide, CDCA-24G [endoplasmic reticulum]

3758. Glucuronidated bile acid excretion (LCA-3G)
   ATP [cytosol] + H2O [cytosol] + Lithocholic acid-3glucuronide, CDCA-3G [cytosol] → ADP [cytosol] + H+ [cytosol] + Pi [cytosol] + Lithocholic acid-3glucuronide, CDCA-3G [extracellular]
   Genes: ABCC2 or ABCB11 or ABCC3 or ABCG2
   Evidence: PMID 10529008, 25210150

3759. Glucuronidated Compound Transport (LCA-3G)
   Lithocholic acid-3glucuronide, CDCA-3G [cytosol] ⇌ Lithocholic acid-3glucuronide, CDCA-3G [endoplasmic reticulum]

3760. Bile salt transport (hyodeoxycholic acid)
   hyodeoxycholate [cytosol] ⇌ hyodeoxycholate [endoplasmic reticulum]
   Evidence: PMID 15975683

3761. 1A25HVITD2tm
   1-alpha,25-dihydroxyvitamin D2 [mitochondria] ⇌ 1-alpha,25-dihydroxyvitamin D2 [cytosol]

3762. 1A25HVITD2t
   1-alpha,25-dihydroxyvitamin D2 [cytosol] ⇌ 1-alpha,25-dihydroxyvitamin D2 [extracellular]

3763. GLACtm
   D-glucurono-6,3-lactone [cytosol] ⇌ D-glucurono-6,3-lactone [mitochondria]

3764. PIt2mi
   H+ [inner mitochondria] + Pi [inner mitochondria] → H+ [mitochondria] + Pi [mitochondria]
   Genes: SLC25A3

3765. Htmi
   H+ [inner mitochondria] → H+ [mitochondria]
   Genes: SLC25A14 or UCP1 or SLC25A27 or UCP3 or UCP2

3766. MAR10023
   biomass [cytosol] → biomass [extracellular]

3767. acyl-CoA pool transport (Cytosol to Peroxisome)
   acyl-CoA pool [cytosol] ⇌ acyl-CoA pool [peroxisome]

3768. TAG-chylomicron pool transport (Cytosol to Extracellular)
   TAG-chylomicron pool [cytosol] → TAG-chylomicron pool [extracellular]

3769. TAG-chylomicron pool transport (Cytosol to Lysosome)
   TAG-chylomicron pool [cytosol] ⇌ TAG-chylomicron pool [lysosome]

3770. 1,2-diacylglycerol-LD-PC pool transport(Cytosol to Golgi apparatus)
   1,2-diacylglycerol-LD-PC pool [cytosol] ⇌ 1,2-diacylglycerol-LD-PC pool [Golgi apparatus]

3771. 1,2-diacylglycerol-LD-PC pool transport(Cytosol to Nucleus)
   1,2-diacylglycerol-LD-PC pool [cytosol] ⇌ 1,2-diacylglycerol-LD-PC pool [nucleus]

3772. 1,2-diacylglycerol-LD-PC pool transport(Cytosol to Extracellular)
   1,2-diacylglycerol-LD-PC pool [cytosol] → 1,2-diacylglycerol-LD-PC pool [extracellular]

3773. 1,2-diacylglycerol-LD-PI pool transport(Cytosol to Extracellular)
   1,2-diacylglycerol-LD-PI pool [cytosol] ⇌ 1,2-diacylglycerol-LD-PI pool [nucleus]

3774. CDP-diacylglycerol-CL pool transport(Cytosol to Mitochondria)
   CDP-diacylglycerol-CL pool [cytosol] ⇌ CDP-diacylglycerol-CL pool [mitochondria]

3775. fatty acid-chylomicron pool transport(Cytosol to Extracellular)
   fatty acid-chylomicron pool [cytosol] → fatty acid-chylomicron pool [extracellular]

3776. fatty acid-VLDL pool transport(Cytosol to Extracellular)
   fatty acid-VLDL pool [cytosol] → fatty acid-VLDL pool [extracellular]

3777. phosphatidate-LD-PI pool transport(Cytosol to Mitochondria)
   phosphatidate-LD-PI pool [cytosol] ⇌ phosphatidate-LD-PI pool [mitochondria]

3778. phosphatidate-LD-PI pool transport(Cytosol to Endoplasmic reticulum)
   phosphatidate-LD-PI pool [cytosol] ⇌ phosphatidate-LD-PI pool [endoplasmic reticulum]

3779. phosphatidate-LD-PI pool transport (Cytosol to Golgi apparatus)
   phosphatidate-LD-PI pool [cytosol] ⇌ phosphatidate-LD-PI pool [Golgi apparatus]

3780. phosphatidate-LD-PS pool transport (Cytosol to Endoplasmic reticulum)
   phosphatidate-LD-PS pool [cytosol] ⇌ phosphatidate-LD-PS pool [endoplasmic reticulum]

3781. phosphatidate-LD-PS pool transport (Cytosol to Golgi apparatus)
   phosphatidate-LD-PS pool [cytosol] ⇌ phosphatidate-LD-PS pool [Golgi apparatus]

3782. protein transport (Cytosol to Endoplasmic reticulum)
   [protein] [cytosol] ⇌ [protein] [endoplasmic reticulum]

3783. N-formyl-L-glutamate transport (Cytosol to Extracellular)
   N-formyl-L-glutamate [cytosol] → N-formyl-L-glutamate [extracellular]

3784. MAR10073
   ATP [cytosol] + H2O [cytosol] + alpha-muricholic acid [cytosol] → ADP [cytosol] + H+ [cytosol] + Pi [cytosol] + alpha-muricholic acid [extracellular]
   Genes: ABCB11 or ABCC3
   Evidence: PMID 2018466, 6861760

3785. MAR10075
   ATP [cytosol] + H2O [cytosol] + beta-muricholic acid [cytosol] → ADP [cytosol] + H+ [cytosol] + Pi [cytosol] + beta-muricholic acid [extracellular]
   Genes: ABCB11 or ABCC3
   Evidence: PMID 2018466, 6861760

3786. MAR10079
   ATP [cytosol] + H2O [cytosol] + tauro-alpha-muricholic acid [cytosol] → ADP [cytosol] + H+ [cytosol] + Pi [cytosol] + tauro-alpha-muricholic acid [extracellular]
   Genes: ABCB11 or ABCC3
   Evidence: PMID 17404808, 19498215

3787. MAR10100
   ATP [cytosol] + H2O [cytosol] + taurodehydrocholic acid [cytosol] → ADP [cytosol] + H+ [cytosol] + Pi [cytosol] + taurodehydrocholic acid [extracellular]
   Genes: ABCB11 or ABCC3
   Evidence: PMID 17404808, 19498215

3788. MAR10101
   ATP [cytosol] + H2O [cytosol] + taurohyocholic acid [cytosol] → ADP [cytosol] + H+ [cytosol] + Pi [cytosol] + taurohyocholic acid [extracellular]
   Genes: ABCB11 or ABCC3
   Evidence: PMID 17404808, 19498215

3789. MAR10102
   ATP [cytosol] + H2O [cytosol] + glycohyocholic acid [cytosol] → ADP [cytosol] + H+ [cytosol] + Pi [cytosol] + glycohyocholic acid [extracellular]
   Genes: ABCB11 or ABCC3
   Evidence: PMID 17404808, 19498215

3790. MAR10104
   ATP [cytosol] + H2O [cytosol] + murideoxycholic acid [cytosol] → ADP [cytosol] + H+ [cytosol] + Pi [cytosol] + murideoxycholic acid [extracellular]
   Genes: ABCB11 or ABCC3
   Evidence: PMID 17404808, 19498215